One subsystem of AGORA2 Salmonella enterica subsp enterica serovar Paratyphi B str SPB7, a genome-scale metabolic model of Salmonella enterica subsp enterica serovar Paratyphi B str SPB7, version 2.01: 15 reactions and 20 genes.

- D-Erythrose 4-phosphate + H2O + NAD+ ⇌ 4-Phospho-D-erythronate + 2 H+ + NADH in the cytosol. Erythrose 4-phosphate dehydrogenase (EC 1.2.1.72), encoded by SPAB_RS08395 or (SPAB_RS15560 or WP_000218341.1).
- 4-Phospho-D-erythronate + NAD+ ⇌ H+ + NADH + 2-Oxo-3-hydroxy-4-phosphobutanoate in the cytosol. Erythronate 4-phosphate (4per) dehydrogenase (EC 1.1.1.290), encoded by 272994.6.495_3.peg.
- L-glutamate + 2-Oxo-3-hydroxy-4-phosphobutanoate ⇌ 2-Oxoglutarate + O-Phospho-4-hydroxy-L-threonine in the cytosol. O-Phospho-4-hydroxy-L-threonine:2-oxoglutarate aminotransferase (EC 2.6.1.52), encoded by 272994.6.2059.peg.
- H2O + O-Phospho-4-hydroxy-L-threonine → 4-Hydroxy-L-threonine + phosphate in the cytosol. 4-Hydroxy-L-threonine synthase (EC 4.2.3.1), encoded by WP_000781110.1 or SPAB_RS00025.
- NAD+ + O-Phospho-4-hydroxy-L-threonine ⇌ 2-Amino-3-oxo-4-phosphonooxybutyrate + H+ + NADH in the cytosol. NAD-dependent threonine 4-phosphate dehydrogenase (EC 1.1.1.262), encoded by 272994.6.94_6.peg.
- 2-Amino-3-oxo-4-phosphonooxybutyrate + H+ → 3-Amino-2-oxopropyl phosphate + CO2 in the cytosol. 4-hydroxythreonine-4-phosphate dehydrogenase (EC 1.1.1.262), encoded by SPAB_RS00815 or SPAB_RS00455.
- 3-Amino-2-oxopropyl phosphate + 1-deoxy-D-xylulose 5-phosphate → 2 H2O + H+ + Pyridoxine 5-phosphate + phosphate in the cytosol. pyridoxine 5-phosphate synthase (EC 2.6.99.2), encoded by 272994.6.286.peg.
- O2 + Pyridoxine 5-phosphate → Hydrogen peroxide + Pyridoxal 5-phosphate in the cytosol. Pyridoxine 5-Phosphate Oxidase (EC 1.4.3.5), encoded by 272994.6.1529.peg.
- H2O + Pyridoxal 5-phosphate → phosphate + Pyridoxal in the cytosol. Pyridoxal 5-Phosphate Phosphatase (EC 3.1.3.74), encoded by 272994.6.2215_16.peg.
- ATP + Pyridoxal → ADP + H+ + Pyridoxal 5-phosphate in the cytosol. Pyridoxal Kinase (EC 2.7.1.35), encoded by 272994.6.1527_11.peg or 272994.6.433_11.peg.
- NAD+ + Pyridoxine 5-phosphate → H+ + NADH + Pyridoxal 5-phosphate in the cytosol. pyridoxine 5-phosphate oxidase (anaerboic (EC 1.4.3.5), no gene assigned.
- NAD+ + O-Phospho-4-hydroxy-L-threonine ⇌ 3-Amino-2-oxopropyl phosphate + CO2 + NADH in the cytosol. 4-(phosphonooxy)threonine:NAD oxidoreductase, encoded by SPAB_RS00455 or SPAB_RS00815.
- ATP + Pyridoxamine → ADP + H+ + Pyridoxamine 5-phosphate in the cytosol. Pyridoxamine Kinase (EC 2.7.1.35), encoded by (SPAB_RS07595 or SPAB_RS02135) or (SPAB_RS00020 or WP_000241679.1).
- H2O + O2 + Pyridoxamine 5-phosphate → Hydrogen peroxide + Ammonium + Pyridoxal 5-phosphate in the cytosol. Pyridoxamine 5-Phosphate Oxidase (EC 1.4.3.5), encoded by SPAB_RS07605.
- ATP + Pyridoxine → ADP + H+ + Pyridoxine 5-phosphate in the cytosol. Pyridoxine Kinase (EC 2.7.1.35), encoded by (SPAB_RS02135 or SPAB_RS07595) or (SPAB_RS00020 or WP_000241679.1).

Genes: WP_000781110.1, SPAB_RS00025, SPAB_RS00815, SPAB_RS00455, SPAB_RS08395, SPAB_RS15560, WP_000218341.1, 272994.6.2059.peg, 272994.6.1529.peg, 272994.6.286.peg, 272994.6.495_3.peg, 272994.6.94_6.peg, SPAB_RS07605, SPAB_RS07595, SPAB_RS02135, SPAB_RS00020, WP_000241679.1, 272994.6.1527_11.peg, 272994.6.433_11.peg, 272994.6.2215_16.peg

Subsystem: Vitamin B6 metabolism